KBase model GCF_000024765.1: Lysine degradation
Organism: Halothiobacillus neapolitanus c2
3 reactions and 2 genes.
The model file names no subsystems; reactions are grouped by the subsystem or pathway that their identifiers have in BiGG, VMH, KEGG or MetaCyc, so a group may be only a fragment of its pathway.

1. L-lysine carboxy-lyase (cadaverine-forming) (rxn00322_c0), EC 4.1.1.18
   L-Lysine + H+ -> CO2 + Cadaverine  (cytosol)
   Genes: HNEAP_RS05470

2. 6-Amino-2-oxohexanoate cyclation (rxn02916_c0)
   2-Oxo-6-aminocaproate -> H2O + H+ + delta1-Piperideine-2-carboxylate  (cytosol)

3. Butanoyl-CoA:(acceptor) 2,3-oxidoreductase (rxn00868_c0), EC 1.3.1.44, 1.3.8.1
   NADH + H+ + Crotonyl-CoA -> NAD + Butyryl-CoA  (cytosol)
   Genes: HNEAP_RS11025